Pathway: Mycolic acid biosynthesis - Polaromonas sp. Pch-P
KEGG pathway poo00074
Organism: Polaromonas sp. Pch-P (Prokaryotes > Bacteria > Betaproteobacteria > Polaromonas)
The steps and any description are KEGG's general ones. This genome's genes are matched to them by orthology.
Class: Metabolism > Lipid metabolism

Mycolic acids are alpha-alkyl, beta-hydroxy long-chain fatty acids, which are essential components of the cell walls of mycobacteria and related bacteria such as Nocardia and Rhodococcus. The structures of mycolic acids are composed of a meromycolic chain and an alpha-branch. Functional groups and carbon chain lengths vary depending on the genus, species and strain levels of bacteria. Corynebacteria also synthesize mycolic acids, called corynomycolic acids, which are shorter and less modified than mycobacterial mycolic acids. In mycobacteria, the biosynthetic pathway starts with de novo synthesis and elongation of fatty acids by FAS I and FAS II, respectively. FAS II products undergo further elongation, desaturation and modification to produce meromycolic acids, while carboxylation of very-long-chain acyl-CoA further elongated by FAS I yields carboxyacyl-CoA (alpha-branch). Mycolic beta-ketoester formed by condensation of the activated meromycolic chain and the carboxylated acyl chain, upon reduction, leads to the mature mycolate, TMM (trehalose monomycolate). Mycolyltransferase (Ag85) then catalyzes the transfer of a mycolate from TMM to the cell wall arabinogalactan and to other TMMs to form mAGP and TDM (trehalose dimycolate), respectively.

Reactions:
  Malonyl-CoA + Acyl-carrier protein => Malonyl-[acyl-carrier protein]. Malonyl-CoA + Acyl-carrier protein <=> CoA + Malonyl-[acyl-carrier protein] (R01626, EC 2.3.1.39). Catalysed by [acyl-carrier-protein] S-malonyltransferase: fabD (F7R28_18445).
  Apo-[acyl-carrier protein] => Acyl-carrier protein. CoA + Apo-[acyl-carrier protein] <=> Adenosine 3',5'-bisphosphate + Acyl-carrier protein (R01625, EC 2.7.8.7). Catalysed by holo-[acyl-carrier protein] synthase: F7R28_18365.

Other genes on the map:
  F7R28_01560: acyl carrier protein [K02078]
  acpP (F7R28_18435): acyl carrier protein [K02078]
